AGORA2 Enterococcus faecium VRE 13: Transport, extracellular
Organism: Enterococcus faecium VRE 13
158 reactions and 197 genes.

- 1,2-Diacyl-sn-glycerol (dioctadecanoyl, n-C18:0) [extracellular space] => 1,2-Diacyl-sn-glycerol (dioctadecanoyl, n-C18:0) [cytosol]. 1,2 diacylglycerol transport (extracellular to cytoplasm, n-C18:0), no gene assigned.
- 1,5-Diaminopentane [cytosol] => 1,5-Diaminopentane [extracellular space]. 1,5-Diaminopentane (cadaverine) export, no gene assigned.
- 2-Oxobutanoate [extracellular space] + H+ [extracellular space] <=> 2-Oxobutanoate [cytosol] + H+ [cytosol]. 2-Oxobutanoate transport via proton symport, reversible, no gene assigned.
- Acetaldehyde [extracellular space] <=> Acetaldehyde [cytosol]. Acetaldehyde Reversible Transport, no gene assigned.
- N-acetyl-D-glucosamine [extracellular space] + H+ [extracellular space] => N-acetyl-D-glucosamine [cytosol] + H+ [cytosol]. N-acetylglucosamine transport via proton symport irreversible, no gene assigned.
- N-acetyl-D-glucosamine [extracellular space] + Phosphoenolpyruvate [cytosol] => N-acetyl-D-glucosamine 6-phosphate(2-) [cytosol] + Pyruvate [cytosol]. N-Acetyl-D-glucosamine transport via PEP:Pyr PTS (EC 2.7.1.69), encoded by unknown gene and (SMC_RS09620 or SMC_RS07400 or SMC_RS13755) and (SMC_RS09620 or SMC_RS13755 or SMC_RS07400) and SMC_RS15970.
- (R)-Acetoin [extracellular space] <=> (R)-Acetoin [cytosol]. R acetoin diffusion, no gene assigned.
- Acetate [extracellular space] <=> Acetate [cytosol]. acetate transporter, no gene assigned.
- Adenosine [extracellular space] + H+ [extracellular space] <=> Adenosine [cytosol] + H+ [cytosol]. Adenosine Transport Cnt3, no gene assigned.
- Adenosylcobalamin [extracellular space] + ATP [cytosol] + H2O [cytosol] => Adenosylcobalamin [cytosol] + ADP [cytosol] + H+ [cytosol] + phosphate [cytosol]. Adenosylcobalamin transport via ABC system, encoded by 1157474.3.1114_58.peg.
- L-alanyl-L-aspartate [extracellular space] + ATP [cytosol] + H2O [cytosol] => ADP [cytosol] + L-alanyl-L-aspartate [cytosol] + H+ [cytosol] + phosphate [cytosol]. L-alanyl-L-aspartate transport via ABC system, encoded by (SMC_RS04305 or SMC_RS06080) or (SMC_RS06090 or SMC_RS04315) or (SMC_RS06085 or SMC_RS04300) or (SMC_RS06105 or SMC_RS04320).
- L-alanyl-L-glutamine [extracellular space] + ATP [cytosol] + H2O [cytosol] => ADP [cytosol] + L-alanyl-L-glutamine [cytosol] + H+ [cytosol] + phosphate [cytosol]. L-alanyl-L-glutamine transport via ABC system, encoded by (SMC_RS04305 or SMC_RS06080) or (SMC_RS04315 or SMC_RS06090) or (SMC_RS06085 or SMC_RS04300) or (SMC_RS04320 or SMC_RS06105).
- L-alanyl-L-glutamate [extracellular space] + ATP [cytosol] + H2O [cytosol] => ADP [cytosol] + L-alanyl-L-glutamate [cytosol] + H+ [cytosol] + phosphate [cytosol]. L-alanyl-L-glutamate transport via ABC system, encoded by (SMC_RS04305 or SMC_RS06080) or (SMC_RS04315 or SMC_RS06090) or (SMC_RS04300 or SMC_RS06085) or (SMC_RS06105 or SMC_RS04320).
- L-alanylglycine [extracellular space] + ATP [cytosol] + H2O [cytosol] => ADP [cytosol] + L-alanylglycine [cytosol] + H+ [cytosol] + phosphate [cytosol]. L-alanylglycine transport via ABC system, encoded by (SMC_RS06080 or SMC_RS04305) or (SMC_RS04315 or SMC_RS06090) or (SMC_RS06085 or SMC_RS04300) or (SMC_RS04320 or SMC_RS06105).
- L-alanyl-L-histidine [extracellular space] + ATP [cytosol] + H2O [cytosol] => ADP [cytosol] + L-alanyl-L-histidine [cytosol] + H+ [cytosol] + phosphate [cytosol]. L-alanyl-L-histidine transport via ABC system, encoded by (SMC_RS06080 or SMC_RS04305) or (SMC_RS04315 or SMC_RS06090) or (SMC_RS04300 or SMC_RS06085) or (SMC_RS06105 or SMC_RS04320).
- L-alanyl-L-leucine [extracellular space] + ATP [cytosol] + H2O [cytosol] => ADP [cytosol] + L-alanyl-L-leucine [cytosol] + H+ [cytosol] + phosphate [cytosol]. L-alanyl-L-leucine transport via ABC system, encoded by (SMC_RS04305 or SMC_RS06080) or (SMC_RS06090 or SMC_RS04315) or (SMC_RS04300 or SMC_RS06085) or (SMC_RS04320 or SMC_RS06105).
- L-alanine [extracellular space] <=> L-alanine [cytosol]. Transport of Alanine via Pat4, encoded by 1157474.3.167.peg or 1157474.3.304.peg or 1157474.3.2314.peg.
- L-alanyl-L-threonine [extracellular space] + ATP [cytosol] + H2O [cytosol] => ADP [cytosol] + L-alanyl-L-threonine [cytosol] + H+ [cytosol] + phosphate [cytosol]. L-alanyl-L-threonine transport via ABC system, encoded by (SMC_RS04305 or SMC_RS06080) or (SMC_RS06090 or SMC_RS04315) or (SMC_RS06085 or SMC_RS04300) or (SMC_RS06105 or SMC_RS04320).
- Arbutin [extracellular space] + Phosphoenolpyruvate [cytosol] => Arbutin 6-phosphate [cytosol] + Pyruvate [cytosol]. arbutin transport via PEP:Pyr PTS, encoded by (SMC_RS05335 or SMC_RS17840) and unknown gene and SMC_RS15970 and (SMC_RS17840 or SMC_RS05335) and (SMC_RS05335 or SMC_RS17840).
- L-arabinose [extracellular space] + ATP [cytosol] + H2O [cytosol] => ADP [cytosol] + L-arabinose [cytosol] + H+ [cytosol] + phosphate [cytosol]. L-arabinose transport via ABC system (EC 3.6.3.17), encoded by ((SMC_RS08500 or SMC_RS07690) and SMC_RS08505 and (SMC_RS08495 or SMC_RS07695)) or SMC_RS06025 or SMC_RS12825 or SMC_RS12820 or SMC_RS12815.
- L-arabinose [extracellular space] + H+ [extracellular space] <=> L-arabinose [cytosol] + H+ [cytosol]. L-arabinose transport via proton symport, encoded by SMC_RS06400.
- L-arginine [extracellular space] + H+ [extracellular space] => L-arginine [cytosol] + H+ [cytosol]. L arginine transport in via proton symport, no gene assigned.
- L-arginine [extracellular space] + Ornithine [cytosol] <=> L-arginine [cytosol] + Ornithine [extracellular space]. Y+Lat2 Utilized Transport, encoded by 1157474.3.1437.peg or 1157474.3.2304.peg or 1157474.3.2409.peg.
- Arsenobetaine [extracellular space] + ATP [cytosol] + H2O [cytosol] => ADP [cytosol] + Arsenobetaine [cytosol] + H+ [cytosol] + phosphate [cytosol]. arsenobetaine transport in via ABC system, encoded by SMC_RS06610 and SMC_RS06610 and SMC_RS06615.
- ATP [cytosol] + Biotin [extracellular space] + H2O [cytosol] => ADP [cytosol] + Biotin [cytosol] + H+ [cytosol] + phosphate [cytosol]. Biotin transport via ABC system, encoded by 1157474.3.145_16.peg.
- calcium(2+) [extracellular space] + H+ [cytosol] => calcium(2+) [cytosol] + H+ [extracellular space]. Calcium transport via proton antiport, irreversible, no gene assigned.
- ATP [cytosol] + Cadmium [cytosol] + H2O [cytosol] => ADP [cytosol] + Cadmium [extracellular space] + H+ [cytosol] + phosphate [cytosol]. cadmium transport out via ABC system (EC 3.6.3.3, 3.6.3.46), encoded by SMC_RS15830 or SMC_RS14280 or SMC_RS12670 or SMC_RS14285 or SMC_RS14305.
- Cadmium [cytosol] + H+ [extracellular space] + potassium [extracellular space] <=> Cadmium [extracellular space] + H+ [cytosol] + potassium [cytosol]. cadmium transport out via antiport, reversible, encoded by SMC_RS16075.
- potassium [extracellular space] <=> potassium [cytosol]. potassium transport via uniport reversible (facilitated diffusion), no gene assigned.
- H+ [extracellular space] + potassium [cytosol] => H+ [cytosol] + potassium [extracellular space]. potassium proton antiporter irreversible, encoded by (SMC_RS15205 or SMC_RS06250) or SMC_RS16100.
- H+ [extracellular space] + potassium [extracellular space] + Zinc [cytosol] <=> H+ [cytosol] + potassium [cytosol] + Zinc [extracellular space]. Zinc transport out via antiport, encoded by SMC_RS16075.
- ATP [cytosol] + H2O [cytosol] + Zinc [extracellular space] => ADP [cytosol] + H+ [cytosol] + phosphate [cytosol] + Zinc [cytosol]. zinc transport via ABC system (EC 3.6.3.5), encoded by SMC_RS09820 and SMC_RS09825 and SMC_RS09815.
- cellobiose [extracellular space] + Phosphoenolpyruvate [cytosol] => 6-Phospho-beta-D-glucosyl-(1,4)-D-glucose [cytosol] + Pyruvate [cytosol]. cellobiose transport via PEPPyr PTS, encoded by ((SMC_RS16665 or SMC_RS13610 or SMC_RS09590 or SMC_RS08470 or SMC_RS06495 or SMC_RS07445 or SMC_RS05125 or SMC_RS05105 or SMC_RS13740) and (SMC_RS08460 or SMC_RS05120 or SMC_RS16670)) or (SMC_RS08450 or SMC_RS16675 or SMC_RS14945 or SMC_RS05115).
- ATP [cytosol] + L-cysteinylglycine [extracellular space] + H2O [cytosol] => ADP [cytosol] + L-cysteinylglycine [cytosol] + H+ [cytosol] + phosphate [cytosol]. L-cysteinylglycine transport via ABC system, encoded by (SMC_RS06080 or SMC_RS04305) or (SMC_RS04315 or SMC_RS06090) or (SMC_RS06085 or SMC_RS04300) or (SMC_RS04320 or SMC_RS06105).
- ATP [cytosol] + Choline [extracellular space] + H2O [cytosol] => ADP [cytosol] + Choline [cytosol] + H+ [cytosol] + phosphate [cytosol]. choline transport via ABC system, encoded by SMC_RS04760 and SMC_RS04755 and SMC_RS04750 and SMC_RS04745.
- Choline [extracellular space] + H+ [extracellular space] <=> Choline [cytosol] + H+ [cytosol]. choline transport via proton symport, reversible, encoded by SMC_RS09000 or SMC_RS06240.
- ATP [cytosol] + Choline sulfate [extracellular space] + H2O [cytosol] => ADP [cytosol] + Choline sulfate [cytosol] + H+ [cytosol] + phosphate [cytosol]. Choline ABC transport, encoded by SMC_RS04760 and SMC_RS04755 and SMC_RS04745 and SMC_RS04750.
- CO2 [extracellular space] <=> CO2 [cytosol]. CO2 Transporter via Diffusion, no gene assigned.
- Co2+ [cytosol] <=> Co2+ [extracellular space]. cobalt transport in/out via permease (no H+), encoded by SMC_RS07970 or SMC_RS16795.
- ATP [cytosol] + L-Carnitine [extracellular space] + H2O [cytosol] => ADP [cytosol] + L-Carnitine [cytosol] + H+ [cytosol] + phosphate [cytosol]. L-carnitine transport via ABC system, encoded by SMC_RS04760 and SMC_RS04755 and SMC_RS04750 and SMC_RS04745.
- ATP [cytosol] + crotonobetaine [extracellular space] + H2O [cytosol] => ADP [cytosol] + crotonobetaine [cytosol] + H+ [cytosol] + phosphate [cytosol]. Crotono-betaine ABC transport, encoded by SMC_RS06610 and SMC_RS06615 and SMC_RS06610.
- D-alanine [extracellular space] + H+ [extracellular space] <=> D-alanine [cytosol] + H+ [cytosol]. D-Alanine Transport via Proton Symport, encoded by (SMC_RS04545 or SMC_RS05180) or (unknown gene and (SMC_RS05180 or SMC_RS04545)).
- ATP [cytosol] + Gemcitabine [extracellular space] + H2O [cytosol] => ADP [cytosol] + Gemcitabine [cytosol] + H+ [cytosol] + phosphate [cytosol]. Gemcitabine (2,2-difluorodeoxycytidine) Purine nucleoside ABC transporter, no gene assigned.
- 2,2-Difluorodeoxyuridine [cytosol] => 2,2-Difluorodeoxyuridine [extracellular space]. 2,2-Difluorodeoxyuridine export, no gene assigned.
- L-dopa [extracellular space] + Dopamine [cytosol] <=> L-dopa [cytosol] + Dopamine [extracellular space]. L-Dopa/Dopamine antiport, encoded by 1157474.3.303.peg or 1157474.3.372.peg.
- L-dopa [extracellular space] + Dopamine [cytosol] + H+ [cytosol] + Sodium [extracellular space] <=> L-dopa [cytosol] + Dopamine [extracellular space] + H+ [extracellular space] + Sodium [cytosol]. L-Dopa/Dopamine antiport via Na+ and proton, encoded by 1157474.3.373.peg.
- ATP [cytosol] + 2-deoxy-D-ribose [extracellular space] + H2O [cytosol] => ADP [cytosol] + 2-deoxy-D-ribose [cytosol] + H+ [cytosol] + phosphate [cytosol]. Deoxyribose transport via ABC system, encoded by unknown gene and SMC_RS05690 and unknown genes.
- H+ [extracellular space] + D-serine [extracellular space] <=> H+ [cytosol] + D-serine [cytosol]. d_Serine transport via proton symport, encoded by SMC_RS05180 or SMC_RS04545.
- H+ [extracellular space] + D-lactate [extracellular space] <=> H+ [cytosol] + D-lactate [cytosol]. D-Lactate Transport via Proton Symport, no gene assigned.
- Ethanol [extracellular space] + H+ [extracellular space] <=> Ethanol [cytosol] + H+ [cytosol]. ethanol reversible transport via proton symport, no gene assigned.
- ATP [cytosol] + Fe2+ [extracellular space] + H2O [cytosol] => ADP [cytosol] + Fe2+ [cytosol] + H+ [cytosol] + phosphate [cytosol]. iron (II) transport via ABC system, encoded by SMC_RS06630.
- ATP [cytosol] + Fe3+ [extracellular space] + H2O [cytosol] => ADP [cytosol] + Fe3+ [cytosol] + H+ [cytosol] + phosphate [cytosol]. iron (III) transport via ABC system (EC 3.6.3.30), no gene assigned.
- ATP [cytosol] + Ferrichrome [extracellular space] + H2O [cytosol] => ADP [cytosol] + Ferrichrome [cytosol] + H+ [cytosol] + phosphate [cytosol]. Ferrichrome transport via ABC module, encoded by SMC_RS04370 and SMC_RS04355 and SMC_RS04365.
- Formate [extracellular space] + H+ [extracellular space] <=> Formate [cytosol] + H+ [cytosol]. formate transport in via proton symport, encoded by SMC_RS04455.
- D-Fructose [extracellular space] + Phosphoenolpyruvate [cytosol] => D-Fructose 1-phosphate [cytosol] + Pyruvate [cytosol]. D-fructose transport via PEP:Pyr PTS, encoded by unknown gene and (SMC_RS09535 or SMC_RS17365 or SMC_RS10920 or SMC_RS09530) and (SMC_RS09525 or SMC_RS10920 or SMC_RS17365 or SMC_RS17370) and (SMC_RS10920 or SMC_RS17365 or SMC_RS09535) and SMC_RS15970.
- D-Fructose [extracellular space] <=> D-Fructose [cytosol]. Transport of D-Fructose via Uniport, no gene assigned.
- galactitol [extracellular space] + Phosphoenolpyruvate [cytosol] => Galactitol 1-phosphate [cytosol] + Pyruvate [cytosol]. Galactitol transport via PEP:Pyr PTS, encoded by unknown gene and (SMC_RS13640 or SMC_RS07280) and (SMC_RS13645 or SMC_RS07285) and SMC_RS07275 and SMC_RS15970.
- ATP [cytosol] + D-Galactose [extracellular space] + H2O [cytosol] => ADP [cytosol] + D-Galactose [cytosol] + H+ [cytosol] + phosphate [cytosol]. D-galactose transport via ABC system (EC 3.6.3.17), no gene assigned.
- D-Galactose [extracellular space] <=> D-Galactose [cytosol]. Galactose Transport (Uniport), no gene assigned.
- D-Galactose [extracellular space] + 2 H+ [extracellular space] => D-Galactose [cytosol] + 2 H+ [cytosol]. D-Galactose Transport via Proton Symport, encoded by SMC_RS06400.
- D-Glucosamine [extracellular space] + Phosphoenolpyruvate [cytosol] => D-Glucosamine 6-phosphate [cytosol] + Pyruvate [cytosol]. D-glucosamine transport via PEP:Pyr PTS, encoded by unknown gene and SMC_RS15970.
- ATP [cytosol] + gamma-butyrobetaine [extracellular space] + H2O [cytosol] => ADP [cytosol] + gamma-butyrobetaine [cytosol] + H+ [cytosol] + phosphate [cytosol]. gbbtn[c] ABC transport, encoded by SMC_RS06610 and SMC_RS06610 and SMC_RS06615.
- ATP [cytosol] + D-glucose [extracellular space] + H2O [cytosol] => ADP [cytosol] + D-glucose [cytosol] + H+ [cytosol] + phosphate [cytosol]. D-glucose transport via ABC system (EC 3.6.3.17), encoded by (SMC_RS08505 and (SMC_RS07690 or SMC_RS08500) and (SMC_RS08495 or SMC_RS07695)) or SMC_RS06025.
- D-glucose [extracellular space] + Phosphoenolpyruvate [cytosol] => D-Glucose 6-phosphate [cytosol] + Pyruvate [cytosol]. D-glucose transport via PEP:Pyr PTS, encoded by (SMC_RS15970 and unknown genes or (SMC_RS05535 and SMC_RS05535).
- ATP [cytosol] + L-glutamine [extracellular space] + H2O [cytosol] => ADP [cytosol] + L-glutamine [cytosol] + H+ [cytosol] + phosphate [cytosol]. L-glutamine transport via ABC system (EC 3.6.3.21), encoded by unknown gene and SMC_RS10750 and SMC_RS12495.
- 4-Aminobutanoate [cytosol] + L-glutamate [extracellular space] <=> 4-Aminobutanoate [extracellular space] + L-glutamate [cytosol]. 4-aminobutyrate/glutamate antiport, encoded by SMC_RS11635 or SMC_RS11585.
- ATP [cytosol] + Glycyl-L-asparagine [extracellular space] + H2O [cytosol] => ADP [cytosol] + Glycyl-L-asparagine [cytosol] + H+ [cytosol] + phosphate [cytosol]. Glycyl-L-asparagine transport via ABC system, encoded by (SMC_RS06080 or SMC_RS04305) or (SMC_RS06090 or SMC_RS04315) or (SMC_RS06085 or SMC_RS04300) or (SMC_RS04320 or SMC_RS06105).
- ATP [cytosol] + Glycyl-L-aspartate [extracellular space] + H2O [cytosol] => ADP [cytosol] + Glycyl-L-aspartate [cytosol] + H+ [cytosol] + phosphate [cytosol]. Glycyl-L-aspartate transport via ABC system, encoded by (SMC_RS06080 or SMC_RS04305) or (SMC_RS04315 or SMC_RS06090) or (SMC_RS06085 or SMC_RS04300) or (SMC_RS06105 or SMC_RS04320).
- ATP [cytosol] + glycine betaine [extracellular space] + H2O [cytosol] => ADP [cytosol] + glycine betaine [cytosol] + H+ [cytosol] + phosphate [cytosol]. Glycine betaine transport via ABC system, encoded by (SMC_RS06610 and SMC_RS06615 and SMC_RS06610) or SMC_RS13115 or SMC_RS13120 or SMC_RS06615.
- ATP [cytosol] + Gly-Cys [extracellular space] + H2O [cytosol] => ADP [cytosol] + Gly-Cys [cytosol] + H+ [cytosol] + phosphate [cytosol]. Gly-Cys ABC transporter, encoded by (SMC_RS04305 or SMC_RS06080) or (SMC_RS06090 or SMC_RS04315) or (SMC_RS04300 or SMC_RS06085) or (SMC_RS04320 or SMC_RS06105).
- Glycerol [cytosol] <=> Glycerol [extracellular space]. Glycerol Transport via Channel, encoded by SMC_RS04410 or SMC_RS05380.
- ATP [cytosol] + Glycyl-L-glutamine [extracellular space] + H2O [cytosol] => ADP [cytosol] + Glycyl-L-glutamine [cytosol] + H+ [cytosol] + phosphate [cytosol]. Glycyl-L-glutamine transport via ABC system, encoded by (SMC_RS06080 or SMC_RS04305) or (SMC_RS04315 or SMC_RS06090) or (SMC_RS06085 or SMC_RS04300) or (SMC_RS04320 or SMC_RS06105).
- ATP [cytosol] + Glycyl-L-glutamate [extracellular space] + H2O [cytosol] => ADP [cytosol] + Glycyl-L-glutamate [cytosol] + H+ [cytosol] + phosphate [cytosol]. Glycyl-L-glutamate transport via ABC system, encoded by (SMC_RS06080 or SMC_RS04305) or (SMC_RS04315 or SMC_RS06090) or (SMC_RS06085 or SMC_RS04300) or (SMC_RS06105 or SMC_RS04320).
- Glycylleucine [extracellular space] + H+ [extracellular space] => Glycylleucine [cytosol] + H+ [cytosol]. Transport of Glycylleucine by the Apical Pept1 Amino Acid Transporters, encoded by (SMC_RS06080 or SMC_RS04305) or (SMC_RS04315 or SMC_RS06090) or (SMC_RS04300 or SMC_RS06085) or (SMC_RS04320 or SMC_RS06105).
- ATP [cytosol] + Glycyl-L-methionine [extracellular space] + H2O [cytosol] => ADP [cytosol] + Glycyl-L-methionine [cytosol] + H+ [cytosol] + phosphate [cytosol]. Glycyl-L-methionine transport via ABC system, encoded by (SMC_RS04305 or SMC_RS06080) or (SMC_RS04315 or SMC_RS06090) or (SMC_RS04300 or SMC_RS06085) or (SMC_RS04320 or SMC_RS06105).
- ATP [cytosol] + Glycylphenylalanine [extracellular space] + H2O [cytosol] => ADP [cytosol] + Glycylphenylalanine [cytosol] + H+ [cytosol] + phosphate [cytosol]. Glycyl-L-phenylalanine transport via ABC system, encoded by (SMC_RS06080 or SMC_RS04305) or (SMC_RS04315 or SMC_RS06090) or (SMC_RS04300 or SMC_RS06085) or (SMC_RS04320 or SMC_RS06105).
- ATP [cytosol] + Glycylproline [extracellular space] + H2O [cytosol] => ADP [cytosol] + Glycylproline [cytosol] + H+ [cytosol] + phosphate [cytosol]. Glycyl-L-proline transport via ABC system, encoded by (SMC_RS04305 or SMC_RS06080) or (SMC_RS06090 or SMC_RS04315) or (SMC_RS06085 or SMC_RS04300) or (SMC_RS04320 or SMC_RS06105).
- ATP [cytosol] + Glycyl-L-tyrosine [extracellular space] + H2O [cytosol] => ADP [cytosol] + Glycyl-L-tyrosine [cytosol] + H+ [cytosol] + phosphate [cytosol]. Glycyl-L-tyrosine transport via ABC system, encoded by (SMC_RS06080 or SMC_RS04305) or (SMC_RS06090 or SMC_RS04315) or (SMC_RS04300 or SMC_RS06085) or (SMC_RS04320 or SMC_RS06105).
- Glycine [extracellular space] + H+ [extracellular space] <=> Glycine [cytosol] + H+ [cytosol]. Glycine Reversible Transport via Proton Symport, encoded by 1157474.3.167_7.peg or 1157474.3.2314_7.peg or 1157474.3.304_7.peg.
- H2O [extracellular space] <=> H2O [cytosol]. H2O Transport via Diffusion, no gene assigned.
- ATP [cytosol] + H2O [cytosol] + Protoheme [extracellular space] => ADP [cytosol] + H+ [cytosol] + Protoheme [cytosol] + phosphate [cytosol]. Heme transport via ABC system (EC 3.6.3.41), no gene assigned.
- ATP [cytosol] + H2O [cytosol] + Hg2+ [cytosol] => ADP [cytosol] + H+ [cytosol] + Hg2+ [extracellular space] + phosphate [cytosol]. Mercury (Hg+2) ABC transporter, encoded by SMC_RS12670 or SMC_RS14280 or SMC_RS15830 or SMC_RS14305 or SMC_RS14285.
- L-histidine [cytosol] <=> L-histidine [extracellular space]. Transport of L-Histidine by Y+ Transporter, encoded by 1157474.3.2467_16.peg.
- 4-Amino-5-hydroxymethyl-2-methylpyrimidine [extracellular space] + ATP [cytosol] + H2O [cytosol] => 4-Amino-5-hydroxymethyl-2-methylpyrimidine [cytosol] + ADP [cytosol] + H+ [cytosol] + phosphate [cytosol]. Hydroxymethylpyrimidine transport via ABC, encoded by 1157474.3.1125.peg.
- Hypoxanthine [extracellular space] <=> Hypoxanthine [cytosol]. Hypoxanthine Transport, encoded by SMC_RS05315 or SMC_RS15800.
- H+ [extracellular space] + L-isoleucine [extracellular space] <=> H+ [cytosol] + L-isoleucine [cytosol]. L-isoleucine reversible transport via proton symport, encoded by SMC_RS14665 or SMC_RS04535.
- L-isoleucine [extracellular space] + Sodium [extracellular space] => L-isoleucine [cytosol] + Sodium [cytosol]. Transport of L-Isoleucine  via Sodium Symport, encoded by 1157474.3.165_27.peg.
- H+ [extracellular space] + Lactulose [extracellular space] <=> H+ [cytosol] + Lactulose [cytosol]. Lactulose transport via proton symport, no gene assigned.
- Lactose [extracellular space] + Phosphoenolpyruvate [cytosol] => Lactose 6-phosphate [cytosol] + Pyruvate [cytosol]. Lactose transport via PEP:Pyr PTS (EC 2.8.3.1), encoded by (SMC_RS03985 or SMC_RS07915) or (SMC_RS03980 or SMC_RS07920) or (SMC_RS03985 or SMC_RS07915).
- ATP [cytosol] + H2O [cytosol] + Lactose [extracellular space] => ADP [cytosol] + H+ [cytosol] + Lactose [cytosol] + phosphate [cytosol]. lactose transport via ABC system (import), encoded by unknown gene and SMC_RS18300 and unknown gene.
- H+ [extracellular space] + L-leucine [extracellular space] <=> H+ [cytosol] + L-leucine [cytosol]. L-leucine reversible transport via proton symport, encoded by SMC_RS14665 or SMC_RS04535.
- L-leucine [extracellular space] + Sodium [extracellular space] => L-leucine [cytosol] + Sodium [cytosol]. Transport of L-Leucine via Sodium Symport, encoded by 1157474.3.165_27.peg.
- H+ [extracellular space] + L-lysine [extracellular space] <=> H+ [cytosol] + L-lysine [cytosol]. L-lysine reversible transport via proton symport, encoded by 1157474.3.168_25.peg or 1157474.3.169_23_24.peg or 1157474.3.169_23_24.peg.
- H+ [extracellular space] + L-lactate [extracellular space] <=> H+ [cytosol] + L-lactate [cytosol]. L-Lactate Reversible Transport via Proton Symport, no gene assigned.
- ATP [cytosol] + H2O [cytosol] + Maltohexaose [extracellular space] => ADP [cytosol] + H+ [cytosol] + Maltohexaose [cytosol] + phosphate [cytosol]. maltohexaose transport via ABC system, encoded by (SMC_RS19190 or SMC_RS11780 or SMC_RS19195) or (SMC_RS11785 or SMC_RS06425) or SMC_RS11775.
- ATP [cytosol] + H2O [cytosol] + maltotriose [extracellular space] => ADP [cytosol] + H+ [cytosol] + maltotriose [cytosol] + phosphate [cytosol]. Maltotriose transport via ABC system (EC 3.6.3), encoded by (SMC_RS11780 or SMC_RS19195 or SMC_RS19190) and unknown gene and (SMC_RS06425 or SMC_RS11785) and SMC_RS11775.
- ATP [cytosol] + H2O [cytosol] + Maltose [extracellular space] => ADP [cytosol] + H+ [cytosol] + Maltose [cytosol] + phosphate [cytosol]. maltose transport via ABC system (EC 3.6.3.19), encoded by ((SMC_RS07695 or SMC_RS08495) and (SMC_RS08500 or SMC_RS07690) and SMC_RS08505) or SMC_RS06025 or (unknown gene and SMC_RS18300 and unknown gene) or (SMC_RS11775 and (SMC_RS11780 or SMC_RS19195 or SMC_RS19190) and (SMC_RS11785 or SMC_RS06425)).
- Maltose [extracellular space] + Phosphoenolpyruvate [cytosol] => Maltose 6-phosphate [cytosol] + Pyruvate [cytosol]. maltose transport via PEP:Pyr PTS, encoded by SMC_RS05535 and unknown gene and SMC_RS05535 and SMC_RS15970.
- ATP [cytosol] + H2O [cytosol] + mannotriose (beta-1,4) [extracellular space] => ADP [cytosol] + H+ [cytosol] + mannotriose (beta-1,4) [cytosol] + phosphate [cytosol]. mannotriose transport via ABC transporter, no gene assigned.
- ATP [cytosol] + H2O [cytosol] + D-Mannose [extracellular space] => ADP [cytosol] + H+ [cytosol] + D-Mannose [cytosol] + phosphate [cytosol]. mannose transport via ABC transporter, no gene assigned.
- D-Mannose [extracellular space] + Phosphoenolpyruvate [cytosol] => D-Mannose 6-phosphate [cytosol] + Pyruvate [cytosol]. D-mannose transport via PEP:Pyr PTS, encoded by (SMC_RS17460 or SMC_RS13940 or SMC_RS16865 or SMC_RS05975) or ((SMC_RS17465 or SMC_RS16870 or SMC_RS05980) and (SMC_RS16875 or SMC_RS17470 or SMC_RS13935 or SMC_RS16880 or SMC_RS05985) and SMC_RS15970 and unknown gene and (SMC_RS16875 or SMC_RS05990)).
- ATP [cytosol] + H2O [cytosol] + L-methionyl-L-alanine [extracellular space] => ADP [cytosol] + H+ [cytosol] + L-methionyl-L-alanine [cytosol] + phosphate [cytosol]. L-methionyl-L-alanine transport via ABC system, encoded by (SMC_RS06080 or SMC_RS04305) or (SMC_RS06090 or SMC_RS04315) or (SMC_RS06085 or SMC_RS04300) or (SMC_RS06105 or SMC_RS04320).
- ATP [cytosol] + H2O [cytosol] + D-Methionine [extracellular space] => ADP [cytosol] + H+ [cytosol] + D-Methionine [cytosol] + phosphate [cytosol]. D-methionine transport via ABC system, encoded by (SMC_RS18085 or SMC_RS17745) and (SMC_RS18090 or SMC_RS17750) and unknown gene.
- ATP [cytosol] + H2O [cytosol] + L-Methionine Sulfoxide [extracellular space] => ADP [cytosol] + H+ [cytosol] + L-Methionine Sulfoxide [cytosol] + phosphate [cytosol]. L-methionine S-oxide transport via ABC system, encoded by (SMC_RS17745 or SMC_RS18085) and (SMC_RS17750 or SMC_RS18090) and unknown gene.
- ATP [cytosol] + H2O [cytosol] + L-methionine-R-sulfoxide [extracellular space] => ADP [cytosol] + H+ [cytosol] + L-methionine-R-sulfoxide [cytosol] + phosphate [cytosol]. L-methionine R-oxide transport via ABC system, encoded by (SMC_RS18085 or SMC_RS17745) and (SMC_RS18090 or SMC_RS17750) and unknown gene.
- ATP [cytosol] + H2O [cytosol] + L-methionine [extracellular space] => ADP [cytosol] + H+ [cytosol] + L-methionine [cytosol] + phosphate [cytosol]. L-methionine transport via ABC system, encoded by 1157474.3.2319_25.peg or 1157474.3.2320_24.peg or 1157474.3.2321_23.peg or 1157474.3.2391_25.peg or 1157474.3.2392_24.peg or 1157474.3.2393_23.peg or 1157474.3.516_23.peg.
- Menaquinone 8 [cytosol] <=> Menaquinone 8 [extracellular space]. Menaquinone Secretion/ Uptake (Menaquinone 8), no gene assigned.
- D-Mannitol [extracellular space] + Phosphoenolpyruvate [cytosol] => D-Mannitol 1-phosphate [cytosol] + Pyruvate [cytosol]. mannitol transport via PEP:Pyr PTS, encoded by (SMC_RS06305 or SMC_RS06280) and (SMC_RS06305 or SMC_RS06280) and (SMC_RS06275 or SMC_RS05245 or SMC_RS06295) and SMC_RS15970 and unknown gene.
- ATP [cytosol] + H2O [cytosol] + Mn2+ [extracellular space] => ADP [cytosol] + H+ [cytosol] + Mn2+ [cytosol] + phosphate [cytosol]. manganese transport via ABC system (EC 3.6.3.35), encoded by (SMC_RS09230 or SMC_RS18425) and (SMC_RS09225 or SMC_RS18430) and (SMC_RS18435 or SMC_RS09220) and unknown gene.
- H+ [extracellular space] + Mn2+ [extracellular space] => H+ [cytosol] + Mn2+ [cytosol]. manganese transport in via proton symport, encoded by SMC_RS14750.
- Menaquinone 7 [cytosol] => Menaquinone 7 [extracellular space]. Menaquinone 7 secretion, no gene assigned.
- ATP [cytosol] + H2O [cytosol] + Nicotinate [extracellular space] => ADP [cytosol] + H+ [cytosol] + Nicotinate [cytosol] + phosphate [cytosol]. Nicotinic acid transport in via ABC transporter, encoded by 1157474.3.2549.peg.
- H+ [extracellular space] + Sodium [cytosol] <=> H+ [cytosol] + Sodium [extracellular space]. Sodium Proton Antiporter (H:Na Is 1:1), encoded by (SMC_RS13325 or SMC_RS11690) or (unknown gene and (SMC_RS13325 or SMC_RS11690)).
- Ammonium [extracellular space] <=> Ammonium [cytosol]. Transport of Ammonium ion (EC 3.2.1.18), no gene assigned.
- O2 [extracellular space] => O2 [cytosol]. O2 transport in via diffusion, no gene assigned.
- ATP [cytosol] + H2O [cytosol] + Lead [cytosol] => ADP [cytosol] + H+ [cytosol] + Lead [extracellular space] + phosphate [cytosol]. Lead (Pb+2) ABC transporter, encoded by SMC_RS14285 or SMC_RS14305 or SMC_RS15830 or SMC_RS14280 or SMC_RS12670.
- ATP [cytosol] + H2O [cytosol] + phosphate [extracellular space] => ADP [cytosol] + H+ [cytosol] + 2 phosphate [cytosol]. phosphate transport via ABC system (EC 3.6.3.27), encoded by (SMC_RS14195 or SMC_RS14900) and (SMC_RS14885 or SMC_RS14880) and SMC_RS14895 and SMC_RS14890.
- ATP [cytosol] + H2O [cytosol] + (R)-Pantothenate [extracellular space] => ADP [cytosol] + H+ [cytosol] + phosphate [cytosol] + (R)-Pantothenate [cytosol]. Pantothenate transport via ECF transporter, encoded by 1157474.3.1191.peg or 1157474.3.2272.peg.
- ATP [cytosol] + H2O [cytosol] + L-proline [extracellular space] => ADP [cytosol] + H+ [cytosol] + phosphate [cytosol] + L-proline [cytosol]. L-proline transport via ABC system, encoded by SMC_RS13115 or SMC_RS13120.
- ATP [cytosol] + H2O [cytosol] + Putrescine [extracellular space] => ADP [cytosol] + H+ [cytosol] + phosphate [cytosol] + Putrescine [cytosol]. Putrescine-ABC transport (EC 3.6.3.31), encoded by unknown genes and SMC_RS17500 and SMC_RS17485 and unknown gene and SMC_RS17490 and SMC_RS17495.
- ATP [cytosol] + H2O [cytosol] + Ubiquinone-8 [extracellular space] => ADP [cytosol] + H+ [cytosol] + phosphate [cytosol] + Ubiquinone-8 [cytosol]. Ubiquinone-8 uptake via ABC transporter, no gene assigned.
- H+ [extracellular space] + Riboflavin [extracellular space] <=> H+ [cytosol] + Riboflavin [cytosol]. riboflavin transport in via proton symport reversible, encoded by SMC_RS13430.
- ATP [cytosol] + H2O [cytosol] + Riboflavin [extracellular space] => ADP [cytosol] + H+ [cytosol] + phosphate [cytosol] + Riboflavin [cytosol]. Riboflavin Transport (ATP Dependent), encoded by 1157474.3.1440.peg.
- Phosphoenolpyruvate [cytosol] + Salicin [extracellular space] => Pyruvate [cytosol] + Salicin 6-phosphate [cytosol]. salicin transport via PEP:Pyr PTS, encoded by (SMC_RS05335 or SMC_RS17840) and unknown gene and SMC_RS15970 and (SMC_RS17840 or SMC_RS05335) and (SMC_RS05335 or SMC_RS17840).
- Phosphoenolpyruvate [cytosol] + D-glucitol [extracellular space] => Pyruvate [cytosol] + D-Sorbitol 6-phosphate [cytosol]. D sorbitol transport via PEPPyr PTS, encoded by unknown gene and (SMC_RS11305 or SMC_RS06355) and SMC_RS11290 and SMC_RS15970 and SMC_RS11295.
- H+ [extracellular space] + L-serine [extracellular space] <=> H+ [cytosol] + L-serine [cytosol]. L-serine reversible transport via proton symport, encoded by SMC_RS04545 or SMC_RS05180.
- ATP [cytosol] + H2O [cytosol] + Siroheme [extracellular space] => ADP [cytosol] + H+ [cytosol] + phosphate [cytosol] + Siroheme [cytosol]. Siroheme transport via ABC system, no gene assigned.
- H+ [extracellular space] + sulfate [extracellular space] <=> H+ [cytosol] + sulfate [cytosol]. sulfate transport in via proton symport, encoded by SMC_RS17180.
- ATP [cytosol] + H2O [cytosol] + Spermidine [extracellular space] => ADP [cytosol] + H+ [cytosol] + phosphate [cytosol] + Spermidine [cytosol]. spermidine transport via ABC system (EC 3.6.3.31), encoded by SMC_RS17495 and unknown gene and SMC_RS17490 and SMC_RS17485 and SMC_RS17500 and unknown genes.
- H+ [extracellular space] + Succinate [extracellular space] <=> H+ [cytosol] + Succinate [cytosol]. succinate transport via proton symport, no gene assigned.
- Phosphoenolpyruvate [cytosol] + Sucrose [extracellular space] => Pyruvate [cytosol] + Sucrose 6-phosphate [cytosol]. sucrose transport via PEP:Pyr PTS (EC 2.7.1.69), encoded by unknown gene and (SMC_RS13965 or SMC_RS17685 or SMC_RS07355) and SMC_RS15970 and (SMC_RS13965 or SMC_RS17685 or SMC_RS07355).
- ATP [cytosol] + H2O [cytosol] + Thiamin [extracellular space] => ADP [cytosol] + H+ [cytosol] + phosphate [cytosol] + Thiamin [cytosol]. thiamine transport via ABC system, encoded by 1157474.3.1371_25.peg or 1157474.3.1372_23.peg or 1157474.3.1373_24.peg.
- H+ [extracellular space] + L-threonine [extracellular space] <=> H+ [cytosol] + L-threonine [cytosol]. L-threonine reversible transport via proton symport, no gene assigned.
- Phosphoenolpyruvate [cytosol] + Trehalose [extracellular space] => Pyruvate [cytosol] + alpha,alpha-Trehalose 6-phosphate [cytosol]. trehalose transport via PEP:Pyr PTS (EC 2.7.1.69), encoded by unknown gene and SMC_RS04495 and SMC_RS04495 and SMC_RS15970.
- H+ [extracellular space] + L-tryptophan [extracellular space] <=> H+ [cytosol] + L-tryptophan [cytosol]. L-tryptophan reversible transport via proton symport, no gene assigned.
- H+ [extracellular space] + Tyramine [extracellular space] <=> H+ [cytosol] + Tyramine [cytosol]. Tyramine transport in via proton symport reversible, no gene assigned.
- H+ [extracellular space] + L-tyrosine [extracellular space] <=> H+ [cytosol] + L-tyrosine [cytosol]. L-tyrosine reversible transport via proton symport, encoded by 1157474.3.303.peg or 1157474.3.372.peg.
- H+ [extracellular space] + uracil [extracellular space] => H+ [cytosol] + uracil [cytosol]. uracil transport in via proton symport, encoded by SMC_RS12180.
- H+ [extracellular space] + L-valine [extracellular space] <=> H+ [cytosol] + L-valine [cytosol]. L-valine reversible transport via proton symport, encoded by SMC_RS14665 or SMC_RS04535.
- Sodium [extracellular space] + L-valine [extracellular space] => Sodium [cytosol] + L-valine [cytosol]. L-Valine Transport in via Sodium Symport, encoded by 1157474.3.165_27.peg.
- H+ [extracellular space] + Xanthine [extracellular space] => H+ [cytosol] + Xanthine [cytosol]. xanthine transport in via proton symport, encoded by 1157474.3.1336.peg.
- aldehydo-D-xylose [extracellular space] <=> aldehydo-D-xylose [cytosol]. D-Xylose Reversible Transport, encoded by SMC_RS06400.
- Chloride [extracellular space] <=> Chloride [cytosol]. Major Facilitator(MFS) TCDB:2.A.1.14.6, encoded by SMC_RS14375.
- 7-Aminoclonazepam [extracellular space] <=> 7-Aminoclonazepam [cytosol]. 7-Aminoclonazepam transport, reversible, hypothetical reaction, no gene assigned.
- 7-Amino Nitrozepam [extracellular space] <=> 7-Amino Nitrozepam [cytosol]. 7-Amino Nitrozepam transport, reversible, hypothetical reaction, no gene assigned.
- Chloramphenicol [extracellular space] <=> Chloramphenicol [cytosol]. Chloramphenicol transport, reversible, hypothetical reaction, no gene assigned.
- Clonazepam [extracellular space] <=> Clonazepam [cytosol]. Clonazepam transport, reversible, hypothetical reaction, no gene assigned.
- 1,4-Dihydroxy-2-naphthoate [extracellular space] <=> 1,4-Dihydroxy-2-naphthoate [cytosol]. Transport of 1,4-Dihydroxy-2-naphthoate, hypothetical reaction, no gene assigned.
- Nitrosochloramphenicol [extracellular space] <=> Nitrosochloramphenicol [cytosol]. Nitrosochloramphenicol transport, reversible, hypothetical reaction, no gene assigned.
- Nitrazepam, Benzalin, Neozepam [extracellular space] <=> Nitrazepam, Benzalin, Neozepam [cytosol]. Nitrazepam transport, reversible, hypothetical reaction, no gene assigned.
- ATP [cytosol] + Cu2+ [extracellular space] + H2O [cytosol] => ADP [cytosol] + Cu2+ [cytosol] + H+ [cytosol] + phosphate [cytosol]. Copper transport via ABC system (EC 3.6.3.4), encoded by SMC_RS14305 or SMC_RS14285 or SMC_RS12670 or SMC_RS14280 or SMC_RS15830.
- ATP [cytosol] + Cu2+ [cytosol] + H2O [cytosol] => ADP [cytosol] + Cu2+ [extracellular space] + H+ [cytosol] + phosphate [cytosol]. Copper export via ATPase (EC 3.6.3, 3.6.3.4), encoded by SMC_RS15830 or SMC_RS14280 or SMC_RS12670 or SMC_RS14285 or SMC_RS14305.
- ATP [cytosol] + Folate [cytosol] + H2O [cytosol] => ADP [cytosol] + Folate [extracellular space] + H+ [cytosol] + phosphate [cytosol]. Folate Transport by ABCa11, encoded by 1157474.3.105_27.peg or 1157474.3.106_27.peg or 1157474.3.107_26.peg or 1157474.3.1407_25.peg or 1157474.3.2546_25.peg.
- Folate [extracellular space] + H+ [extracellular space] <=> Folate [cytosol] + H+ [cytosol]. Folate Transport via Proton Symport, no gene assigned.
- ATP [cytosol] + H2O [cytosol] + magnesium [extracellular space] => ADP [cytosol] + H+ [cytosol] + magnesium [cytosol] + phosphate [cytosol]. magnesium transport via ABC system (EC 3.6.3.2), no gene assigned.
- magnesium [cytosol] <=> magnesium [extracellular space]. magnesium transport in/out via permease (no H+), encoded by SMC_RS16795 or SMC_RS07970.
- ATP [cytosol] + H2O [cytosol] + D-ribose [cytosol] => ADP [cytosol] + H+ [cytosol] + phosphate [cytosol] + D-ribose [extracellular space]. D-ribose transport out via ABC system, encoded by unknown gene and SMC_RS05690 and unknown genes.
- ATP [cytosol] + H2O [cytosol] + D-ribose [extracellular space] => ADP [cytosol] + H+ [cytosol] + phosphate [cytosol] + D-ribose [cytosol]. D-ribose transport via ABC system (EC 3.6.3.17), encoded by unknown gene and SMC_RS05690 and unknown genes.

Genes: SMC_RS09620, SMC_RS07400, SMC_RS13755, SMC_RS15970, 1157474.3.1114_58.peg, SMC_RS04305, SMC_RS06080, SMC_RS06090, SMC_RS04315, SMC_RS06085, SMC_RS04300, SMC_RS06105, SMC_RS04320, 1157474.3.167.peg, 1157474.3.304.peg, 1157474.3.2314.peg, SMC_RS05335, SMC_RS17840, SMC_RS08500, SMC_RS07690, SMC_RS08505, SMC_RS08495, SMC_RS07695, SMC_RS06025, SMC_RS12825, SMC_RS12820, SMC_RS12815, SMC_RS06400, SMC_RS06610, SMC_RS06615, 1157474.3.145_16.peg, SMC_RS15830, SMC_RS14280, SMC_RS12670, SMC_RS14285, SMC_RS14305, SMC_RS16075, SMC_RS16665, SMC_RS13610, SMC_RS09590, SMC_RS08470, SMC_RS06495, SMC_RS07445, SMC_RS05125, SMC_RS05105, SMC_RS13740, SMC_RS08460, SMC_RS05120, SMC_RS16670, SMC_RS08450, SMC_RS16675, SMC_RS14945, SMC_RS05115, SMC_RS04760, SMC_RS04755, SMC_RS04750, SMC_RS04745, SMC_RS09000, SMC_RS06240, SMC_RS07970, SMC_RS16795, SMC_RS04545, SMC_RS05180, 1157474.3.303.peg, 1157474.3.372.peg, 1157474.3.373.peg, SMC_RS05690, SMC_RS06630, SMC_RS04370, SMC_RS04355, SMC_RS04365, 1157474.3.105_27.peg, 1157474.3.106_27.peg, 1157474.3.107_26.peg, 1157474.3.1407_25.peg, 1157474.3.2546_25.peg, SMC_RS04455, SMC_RS09535, SMC_RS17365, SMC_RS10920, SMC_RS09530, SMC_RS09525, SMC_RS17370, SMC_RS13640, SMC_RS07280, SMC_RS13645, SMC_RS07285, SMC_RS07275, SMC_RS05535, SMC_RS10750, SMC_RS12495, SMC_RS11635, SMC_RS11585, SMC_RS13115, SMC_RS13120, SMC_RS04410, SMC_RS05380, 1157474.3.167_7.peg, 1157474.3.2314_7.peg, 1157474.3.304_7.peg, 1157474.3.2467_16.peg, 1157474.3.1125.peg, SMC_RS05315, SMC_RS15800, SMC_RS14665, SMC_RS04535, 1157474.3.165_27.peg, SMC_RS15205, SMC_RS06250, SMC_RS16100, SMC_RS03985, SMC_RS07915, SMC_RS03980, SMC_RS07920, SMC_RS18300, 1157474.3.168_25.peg, 1157474.3.169_23_24.peg, SMC_RS19190, SMC_RS11780, SMC_RS19195, SMC_RS11785, SMC_RS06425, SMC_RS11775, SMC_RS17460, SMC_RS13940, SMC_RS16865, SMC_RS05975, SMC_RS17465, SMC_RS16870, SMC_RS05980, SMC_RS16875, SMC_RS17470, SMC_RS13935, SMC_RS16880, SMC_RS05985, SMC_RS05990, SMC_RS18085, SMC_RS17745, SMC_RS18090, SMC_RS17750, 1157474.3.2319_25.peg, 1157474.3.2320_24.peg, 1157474.3.2321_23.peg, 1157474.3.2391_25.peg, 1157474.3.2392_24.peg, 1157474.3.2393_23.peg, 1157474.3.516_23.peg, SMC_RS06305, SMC_RS06280, SMC_RS06275, SMC_RS05245, SMC_RS06295, SMC_RS09230, SMC_RS18425, SMC_RS09225, SMC_RS18430, SMC_RS18435, SMC_RS09220, SMC_RS14750, 1157474.3.2549.peg, SMC_RS13325, SMC_RS11690, SMC_RS14195, SMC_RS14900, SMC_RS14885, SMC_RS14880, SMC_RS14895, SMC_RS14890, 1157474.3.1191.peg, 1157474.3.2272.peg, SMC_RS17500, SMC_RS17485, SMC_RS17490, SMC_RS17495, SMC_RS13430, 1157474.3.1440.peg, SMC_RS11305, SMC_RS06355, SMC_RS11290, SMC_RS11295, SMC_RS17180, SMC_RS13965, SMC_RS17685, SMC_RS07355, 1157474.3.1371_25.peg, 1157474.3.1372_23.peg, 1157474.3.1373_24.peg, SMC_RS04495, SMC_RS12180, 1157474.3.1336.peg, SMC_RS09820, SMC_RS09825, SMC_RS09815, 1157474.3.1437.peg, 1157474.3.2304.peg, 1157474.3.2409.peg, SMC_RS14375